filtered-Reactions.tbl (DriesClose/Validation-PaRMMoSaHN): sucrose biosynthesis III
Organism: an organism or community that the file does not name
4 reactions and 1 gene.

1. D-glucose-6-phosphate aldose-ketose-isomerase, EC 5.3.1.9
   D-glucose-6-phosphate <=> D-fructose-6-phosphate  (cytosol)
   Genes: EABAIN_11900

2. beta-D-Glucose 6-phosphate ketol-isomerase, EC 5.3.1.9
   beta-D-Glucose 6-phosphate <=> D-fructose-6-phosphate  (cytosol)
   Genes: EABAIN_11900

3. alpha-D-Glucose 6-phosphate ketol-isomerase, EC 5.3.1.9
   D-glucose-6-phosphate <=> beta-D-Glucose 6-phosphate  (cytosol)
   Genes: EABAIN_11900

4. alpha-D-Glucose 6-phosphate ketol-isomerase, EC 5.3.1.9
   6-O-phosphonato-alpha-D-glucopyranose <=> 6-O-phosphonato-beta-D-fructofuranose  (cytosol)
   Genes: EABAIN_11900